UMP biosynthesis III in Ectocarpus
Subsystem of phaeogem Ectocarpus sp6 SP, a genome-scale metabolic model of Ectocarpus. It holds 5 reactions and 9 genes.

1. Carbon-dioxide:L-glutamine amido-ligase (ADP-forming, (CARBPSYN-RXN)
   2 ATP + L-glutamine + hydrogencarbonate + H2O → phosphate + 2 H+ + L-glutamate + carbamoyl phosphate + 2 ADP  (cytosol)
   Genes: (Ecto_sp6_S_contig41_11991_1) or (Ecto_sp6_S_contig44_12342_1) or (Ecto_sp6_S_contig71_16303_1) or (Ecto_sp6_S_contig15_4042_1) or (Ecto_sp6_S_contig71_16304_1) or (Ecto_sp6_S_contig8_17141_1) or (Ecto_sp6_S_contig44_12387_1)

2. Carbamoyl-phosphate:L-aspartate carbamoyltransferase (ASPCARBTRANS-RXN)
   L-aspartate + carbamoyl phosphate ⇌ H+ + N-carbamoyl-L-aspartate + phosphate  (cytosol)
   Genes: (Ecto_sp6_S_contig41_11991_1) or (Ecto_sp6_S_contig71_16304_1) or (Ecto_sp6_S_contig71_16303_1) or (Ecto_sp6_S_contig15_4042_1)

3. (S)-Dihydroorotate amidohydrolase (DIHYDROOROT-RXN)
   (S)-dihydroorotate + H2O ⇌ H+ + N-carbamoyl-L-aspartate  (cytosol)
   Genes: (Ecto_sp6_S_contig3_8862_1) or (Ecto_sp6_S_contig41_11991_1) or (Ecto_sp6_S_contig71_16303_1) or (Ecto_sp6_S_contig15_4042_1) or (Ecto_sp6_S_contig71_16304_1)

4. Orotidine-5'-phosphate:pyrophosphate phosphoribosyltransferase (OROPRIBTRANS-RXN)
   orotidine 5'-phosphate + diphosphate ⇌ 5-phospho-α-D-ribose 1-diphosphate + orotate  (cytosol)
   Genes: Ecto_sp6_S_contig67_15636_1

5. Orotidine-5'-phosphate carboxy-lyase (OROTPDECARB-RXN)
   H+ + orotidine 5'-phosphate → CO2 + UMP  (cytosol)
   Genes: Ecto_sp6_S_contig67_15636_1